One subsystem of yl_cyto_manipulated (erik40021/Modeling_iGEM), a genome-scale metabolic model of an organism or community that the file does not name: 5 reactions.

reaction | equation | compartment | EC | gene rule | PMID
mannose 1 phosphate guanylyltransferase | H + GTP + D Mannose 1 phosphate => Diphosphate + GDP D mannose | cytoplasm | 2.7.7.13 | - | -
phosphomannomutase | D Mannose 1 phosphate <=> D Mannose 6 phosphate | cytoplasm | 5.4.2.8 | - | -
mannose 6 phosphate isomerase | D Mannose 6 phosphate <=> D Fructose 6 phosphate | cytoplasm | 5.3.1.8 | - | -
6 phosphofructo 2 kinase | ATP + D Fructose 6 phosphate => H + ADP + D Fructose 2 6 bisphosphate | cytoplasm | 2.7.1.105 | - | -
fructose 1 phosphate kinase | ATP + D Fructose 1 phosphate => H + ADP + D Fructose 1 6 bisphosphate | cytoplasm | 2.7.1.56 | - | -

Subsystem: Fructose and Mannose Metabolism